allantoin degradation to ureidoglycolate II (ammonia producing) in an organism or community that the file does not name
Subsystem of MJR8396C (wtscott31/megasphaera-mjr8396c-gem), a genome-scale metabolic model of an organism or community that the file does not name. It holds 3 reactions and 1 gene.

- H2O + Allantoin -> Allantoate in the cytosol. Allantoin amidohydrolase (EC 3.5.2.5), encoded by KQ958170_1_26.
- H2O + (R)-Allantoin -> Allantoate in the cytosol. Allantoin amidohydrolase (EC 3.5.2.5), encoded by KQ958170_1_26.
- H2O + (S)-(+)-allantoin -> Allantoate in the cytosol. (S)(+)-Allantoin amidohydrolase (EC 3.5.2.5), encoded by KQ958170_1_26.